MAG4 (Sahak212/metabolic_models): detoxification of reactive carbonyls in chloroplasts
Organism: an organism or community that the file does not name
5 reactions and 2 genes.

reaction | equation | compartment | EC | gene rule | PMID
Ethanol:NADP+ oxidoreductase | NADP + Ethanol ⇌ H+ + NADPH + Acetaldehyde | cytosol | 1.1.1.2 | contig_2_268460_271009 or contig_3_37497_36343 | -
Glycerol:NAD+ oxidoreductase | NAD + Glycerol ⇌ H+ + NADH + D-Glyceraldehyde | cytosol | 1.1.1.1 | contig_2_268460_271009 | -
Glycerol:NADP+ oxidoreductase | NADP + Glycerol ⇌ H+ + NADPH + D-Glyceraldehyde | cytosol | 1.1.1.2 | contig_2_268460_271009 | -
indole-3-ethanol:NADP+ oxidoreductase | NADP + Tryptophol ⇌ H+ + NADPH + Indoleacetaldehyde | cytosol | 1.1.1.2 | contig_2_268460_271009 or contig_3_37497_36343 | -
6-Hydroxyhexanoate:NADP+ oxidoreductase | NADP + 6-Hydroxyhexanoate ⇌ H+ + NADPH + 6-Oxohexanoate | cytosol | 1.1.1.2 | contig_2_268460_271009 or contig_3_37497_36343 | -